One subsystem of Lactobacillus rhamnosus strain R19-3 (Tjmoutinho/Lactobacillus), a genome-scale metabolic model of Lacticaseibacillus rhamnosus: 6 reactions and 7 genes.
The model file names no subsystems; reactions are grouped by the subsystem or pathway that their identifiers have in BiGG, VMH, KEGG or MetaCyc, so a group may be only a fragment of its pathway.

reaction | equation | compartment | EC | gene rule | PMID
L-arogenate:2-oxoglutarate aminotransferase | Oxaloacetate + Pretyrosine ⇌ L-Aspartate + Prephenate | cytosol | 2.6.1.57, 2.6.1.78 | 47715_._137_._peg_._192 or 47715_._137_._peg_._2994 | -
N-(5-Phospho-D-ribosyl)anthranilate:pyrophosphate phosphoribosyl-transferase | Anthranilate + PRPP → PPi + H+ + N-5-phosphoribosyl-anthranilate | cytosol | 2.4.2.18 | 47715_._137_._peg_._1869 | -
N-(5-Phospho-beta-D-ribosyl)anthranilate ketol-isomerase | N-5-phosphoribosyl-anthranilate ⇌ 1-(2-carboxyphenylamino)-1-deoxyribulose 5-phosphate | cytosol | 5.3.1.24 | 47715_._137_._peg_._1867 | -
1-(2-Carboxyphenylamino)-1-deoxy-D-ribulose-5-phosphate carboxy-lyase(cyclizing) | H+ + 1-(2-carboxyphenylamino)-1-deoxyribulose 5-phosphate → H2O + CO2 + Indoleglycerol phosphate | cytosol | 4.1.1.48 | 47715_._137_._peg_._1868 | -
(1S,2R)-1-C-(indol-3-yl)glycerol 3-phosphate D-glyceraldehyde-3-phosphate-lyase | Indoleglycerol phosphate ⇌ Glyceraldehyde3-phosphate + indol | cytosol | 4.1.2.8, 4.2.1.20 | 47715_._137_._peg_._1865 and 47715_._137_._peg_._1866 | -
L-serine hydro-lyase (adding indole; L-tryptophan-forming) | L-Serine + indol → H2O + L-Tryptophan | cytosol | 4.2.1.122, 4.2.1.20 | 47715_._137_._peg_._1865 and 47715_._137_._peg_._1866 | -

Genes: 47715_._137_._peg_._1865, 47715_._137_._peg_._1866, 47715_._137_._peg_._192, 47715_._137_._peg_._2994, 47715_._137_._peg_._1867, 47715_._137_._peg_._1869, 47715_._137_._peg_._1868

Subsystem: Phenylalanine, tyrosine and tryptophan biosynthesis